SRR22360819_bin.4 (ParkinsonLab/Chicken_microbiome): methylerythritol phosphate pathway I
Organism: an organism or community that the file does not name
13 reactions and 5 genes.

1. CTP: 2-C-Methyl-D-erythritol 4-phosphate cytidylyltransferase (rxn03907_c0), EC 2.7.7.60
   CTP + 2-C-methyl-D-erythritol4-phosphate <=> PPi + 4--cytidine5-diphospho-2-C-methyl-D-erythritol  (cytosol)
   Genes: k141_2737_5650_4475
   KEGG R05633; MetaNetX MNXR96807

2. ATP:4-(Cytidine 5'-diphospho)-2-C-methyl-D-erythritol 2-phosphotransferase (rxn03908_c0), EC 2.7.1.148
   ATP + 4--cytidine5-diphospho-2-C-methyl-D-erythritol => H+ + ADP + 2-phospho-4--cytidine5-diphospho-2-C-methyl-D-erythritol  (cytosol)
   KEGG R05634; MetaNetX MNXR96558

3. 2-Phospho-4-(cytidine 5'-diphospho)-2-C-methyl-D-erythritol CMP-lyase (cyclizing) (rxn03910_c0), EC 4.6.1.12
   2-phospho-4--cytidine5-diphospho-2-C-methyl-D-erythritol => CMP + 2-C-methyl-D-erythritol2-4-cyclodiphosphate  (cytosol)
   Genes: k141_2737_5650_4475
   KEGG R05637; MetaNetX MNXR101424

4. 2C-methyl-D-erythritol 2,4 cyclodiphosphate dehydratase (rxn05293_c0), EC 1.17.7.3
   H+ + NADH + 2-C-methyl-D-erythritol2-4-cyclodiphosphate => H2O + NAD + 1-Hydroxy-2-methyl-2-butenyl 4-diphosphate  (cytosol)
   Genes: k141_184391_7660_6641

5. isopentenyl-diphosphate:NAD(P)+ oxidoreductase (rxn04113_c0), EC 1.17.7.4, 1.17.1.2
   H+ + NADPH + 1-Hydroxy-2-methyl-2-butenyl 4-diphosphate => H2O + NADP + Isopentenyldiphosphate  (cytosol)
   Genes: k141_70707_10397_12307

6. Isopentenyl-diphosphate delta3-delta2-isomerase (rxn00830_c0), EC 5.3.3.2
   Isopentenyldiphosphate <=> DMAPP  (cytosol)
   KEGG R01123; MetaNetX MNXR100796

7. 1-hydroxy-2-methyl-2-(E)-butenyl 4-diphosphate reductase (dmpp) (rxn08352_c0), EC 1.17.7.4, 1.17.1.2
   H2O + NAD + DMAPP => H+ + NADH + 1-Hydroxy-2-methyl-2-butenyl 4-diphosphate  (cytosol)
   Genes: k141_70707_10397_12307

8. dimethyallyl diphosphate:NADP+ oxidoreductase (rxn04996_c0), EC 1.17.7.4, 1.17.1.2
   H+ + NADPH + 1-Hydroxy-2-methyl-2-butenyl 4-diphosphate => H2O + NADP + DMAPP  (cytosol)
   Genes: k141_70707_10397_12307

9. isopentenyl-diphosphate:NAD+ oxidoreductase (rxn08756_c0), EC 1.17.7.4, 1.17.1.2
   H+ + NADH + 1-Hydroxy-2-methyl-2-butenyl 4-diphosphate => H2O + NAD + Isopentenyldiphosphate  (cytosol)
   Genes: k141_70707_10397_12307

10. (E)-4-hydroxy-3-methylbut-2-enyl-diphosphate synthase (rxn26477_c0), EC 1.17.7.3
   2 H+ + 2-C-methyl-D-erythritol2-4-cyclodiphosphate + 2 Reducedferredoxin => H2O + 1-Hydroxy-2-methyl-2-butenyl 4-diphosphate + 2 Oxidizedferredoxin  (cytosol)
   Genes: k141_184391_7660_6641

11. 1-Deoxy-D-xylulose-5-phosphate pyruvate-lyase (carboxylating) (rxn03909_c0), EC 2.2.1.7, 4.1.3.37
   H+ + Pyruvate + Glyceraldehyde3-phosphate => CO2 + 1-deoxy-D-xylulose5-phosphate  (cytosol)
   Genes: k141_62496_12758_11055
   KEGG R05636; MetaNetX MNXR97831

12. 1-Deoxy-D-xylulose-5-phosphate isomeroreductase (rxn03958_c0), EC 1.1.1.267
   NADP + 2-C-methyl-D-erythritol4-phosphate <=> H+ + NADPH + 1-deoxy-D-xylulose5-phosphate  (cytosol)
   Genes: k141_108513_13021_11912
   KEGG R05688; MetaNetX MNXR97830

13. Isopentenyl phosphate isomerase (rxn13773_c0), EC 5.3.3.2
   Isopentenyl phosphate <=> DMAP  (cytosol)

Genes: k141_2737_5650_4475, k141_62496_12758_11055, k141_108513_13021_11912, k141_70707_10397_12307, k141_184391_7660_6641